Pathway: Sulfur cycle - Lacticaseibacillus paracasei W56
KEGG pathway lcw01320
Organism: Lacticaseibacillus paracasei W56 (Prokaryotes > Bacteria > Bacilli > Lacticaseibacillus)
Genes are placed on KEGG's reference pathway by orthology. The organism may not use every step.
Class: Pathway map

## Reactions
  Hydrogen sulfide => L-Cysteine. O-Acetyl-L-serine + Hydrogen sulfide <=> L-Cysteine + Acetate (R00897, EC 2.5.1.47). Catalysed by cysteine synthase: cysK (BN194_05520), cysM (BN194_P0360).

## Modules complete in this genome
  Cysteine biosynthesis, serine => cysteine (M00021)
